Glycine, serine and threonine metabolism in Vibrio cholerae serotype O1 (strain ATCC 39541 / Ogawa 395 / O395)
Subsystem of Path2Models BMID000000142214, a genome-scale metabolic model of Vibrio cholerae serotype O1 (strain ATCC 39541 / Ogawa 395 / O395). It holds 35 reactions and 68 genes.
The model assigns no subsystems; reactions are grouped by the KEGG pathway of their KEGG reaction, so a group may be only a fragment of its pathway. Arrows are two-way because the pipeline did not curate directions.

1. Ectoine hydro-lyase, EC 4.2.1.108
   H2O + ectoine zwitterion <=> N(4)-acetyl-L-2,4-diaminobutyric acid zwitterion  (intracellular)
   Genes: VC395_A0847 or MetaCyc_GI4W_3276_MONOMER

2. L-2,4-diaminobutyrate acetyltransferase, EC 2.3.1.178
   H(+) + CoA + N(4)-acetyl-L-2,4-diaminobutyric acid zwitterion <=> acetyl-CoA(4-) + L-2,4-diazaniumylbutyrate  (intracellular)
   Genes: VC395_A0849 or MetaCyc_GI4W_3274_MONOMER

3. L-2,4-diaminobutyrate:2-oxoglutarate 4-aminotransferase, EC 2.6.1.-, 2.6.1.76
   2-oxoglutarate + L-2,4-diazaniumylbutyrate <=> L-aspartate 4-semialdehyde + L-glutamate  (intracellular)
   Genes: VC395_1743 or VC395_A0848 or MetaCyc_GI4W_3275_MONOMER

4. L-Aspartate-4-semialdehyde:NADP+ oxidoreductase (phosphorylating), EC 1.2.1.11
   H(+) + 4-phosphonato-L-aspartic acid(2-) + NADPH <=> L-aspartate 4-semialdehyde + NADP(+) + phosphate  (intracellular)
   Genes: VC395_2151 or VC395_2221 or MetaCyc_GI4W_1706_MONOMER or MetaCyc_GI4W_1774_MONOMER

5. L-Homoserine:NAD+ oxidoreductase, EC 1.1.1.3
   H(+) + NADH(2-) + L-aspartate 4-semialdehyde <=> L-homoserine zwitterion + NAD(+)  (intracellular)
   Genes: VC395_2479 or VC395_2797

6. ATP:L-homoserine O-phosphotransferase, EC 2.7.1.39
   H(+) + O-phosphonato-L-homoserine(2-) + ADP <=> ATP + L-homoserine zwitterion  (intracellular)
   Genes: VC395_2478 or MetaCyc_GI4W_2010_MONOMER

7. L-homoserine:NADP+ oxidoreductase, EC 1.1.1.3
   H(+) + L-aspartate 4-semialdehyde + NADPH <=> L-homoserine zwitterion + NADP(+)  (intracellular)
   Genes: VC395_2479 or VC395_2797 or MetaCyc_GI4W_2011_MONOMER

8. 3-Phospho-D-glycerate:NAD+ 2-oxidoreductase, EC 1.1.1.95
   H(+) + NADH(2-) + 3-phospho-hydroxypyruvate <=> 3-phospho-D-glycerate + NAD(+)  (intracellular)
   Genes: VC395_2595 or VC395_A0682 or MetaCyc_GI4W_2125_MONOMER

9. 2-Phospho-D-glycerate 2,3-phosphomutase, EC 5.4.2.1, 5.4.2.4
   3-phospho-D-glycerate <=> 2-phospho-D-glycerate  (intracellular)
   Genes: VC395_0379 or VC395_1359 or MetaCyc_GI4W_2749_MONOMER

10. ATP:(R)-glycerate 3-phosphotransferase, EC 2.7.1.31
   H(+) + 3-phospho-D-glycerate + ADP <=> D-glycerate + ATP  (intracellular)
   Genes: VC395_A0928

11. L-threonine:NAD+ oxidoreductase, EC 1.1.1.103
   2 H(+) + NADH(2-) + L-2-amino-3-oxobutanoate <=> L-threonine zwitterion + NAD(+)  (intracellular)
   Genes: VC395_A0910 or MetaCyc_GI4W_3218_MONOMER

12. dihydrolipoylprotein:NAD+ oxidoreductase, EC 1.8.1.4
   H(+) + NADH(2-) + lipoylprotein <=> dihydrolipoylprotein + NAD(+)  (intracellular)
   Genes: VC395_2527 or VC395_2751

13. S-aminomethyldihydrolipoylprotein:(6S)-tetrahydrofolate aminomethyltransferase (ammonia-forming), EC 2.1.2.10
   NH4(+) + dihydrolipoylprotein + (6R)-5,10-methylenetetrahydrofolate <=> (6S)-5,6,7,8-tetrahydrofolate + S(8)-aminomethyldihydrolipoylprotein  (intracellular)
   Genes: VC395_A0317 or VC395_0956 or VC395_A0315

14. glycine:lipoylprotein oxidoreductase (decarboxylating and acceptor-aminomethylating), EC 1.4.4.2
   CO(2) + S(8)-aminomethyldihydrolipoylprotein <=> glycine + lipoylprotein  (intracellular)
   Genes: VC395_A0313

15. L-Serine:glyoxylate aminotransferase, EC 2.6.1.45
   L-serine + glyoxylate <=> glycine + 3-hydroxypyruvate  (intracellular)
   Genes: VC395_0436 or VC395_0956 or VC395_A0315

16. L-Allothreonine acetaldehyde-lyase, EC 4.1.2.48, 4.1.2.49, 4.1.2.5
   glycine + acetaldehyde <=> L-allothreonine zwitterion  (intracellular)
   Genes: VC395_A0549

17. 5,10-Methylenetetrahydrofolate:glycine hydroxymethyltransferase, EC 2.1.2.1
   (6R)-5,10-methylenetetrahydrofolate + H2O + glycine <=> L-serine + (6S)-5,6,7,8-tetrahydrofolate  (intracellular)
   Genes: VC395_0956 or VC395_A0315 or VC395_A0317 or MetaCyc_GI4W_560_MONOMER or MetaCyc_GI4W_3812_MONOMER

18. L-Serine:pyruvate aminotransferase, EC 2.6.1.51
   pyruvate + L-serine <=> L-alanine zwitterion + 3-hydroxypyruvate  (intracellular)
   Genes: VC395_0436

19. O-phospho-L-serine phosphohydrolase, EC 3.1.3.2, 3.1.3.26, 3.1.3.3, 3.1.3.8
   H2O + O-phospho-L-serine <=> L-serine + phosphate  (intracellular)
   Genes: VC395_2460 or MetaCyc_GI4W_1992_MONOMER

20. L-serine ammonia-lyase, EC 4.2.1.13, 4.3.1.15, 4.3.1.17, 4.3.1.19
   NH4(+) + pyruvate <=> L-serine  (intracellular)
   Genes: VC395_1419 or VC395_A0646 or VC395_0153 or MetaCyc_GI4W_1008_MONOMER or MetaCyc_GI4W_3471_MONOMER

21. CDP-diacylglycerol:L-serine 3-phosphatidyltransferase, EC 2.7.8.8
   H(+) + CMP + 3-sn-phosphatidyl-L-serine <=> a CDP-diacylglycerol + L-serine  (intracellular)
   Genes: VC395_0358 or MetaCyc_GI4W_2729_MONOMER

22. L-serine hydro-lyase [adding 1-C-(indol-3-yl)glycerol 3-phosphate; L-tryptophan and glyceraldehyde-3-phosphate-forming], EC 4.2.1.20
   H2O + D-glyceraldehyde 3-phosphate + L-tryptophan zwitterion <=> L-serine + (1S,2R)-1-C-(indol-3-yl)glycerol 3-phosphate(2-)  (intracellular)
   Genes: VC395_1288 or VC395_1289 or MetaCyc_GI4W_885_MONOMER or MetaCyc_GI4W_886_MONOMER

23. L-threonine acetaldehyde-lyase (glycine-forming), EC 4.1.2.48, 4.1.2.5
   glycine + acetaldehyde <=> L-threonine zwitterion  (intracellular)
   Genes: VC395_A0549 or MetaCyc_GI4W_3566_MONOMER

24. L-threonine ammonia-lyase (2-oxobutanoate-forming), EC 4.3.1.19
   NH4(+) + 2-oxobutanoate <=> L-threonine zwitterion  (intracellular)
   Genes: VC395_0153 or MetaCyc_GI4W_2529_MONOMER

25. O-phospho-L-homoserine phosphate-lyase (adding water;L-threonine-forming), EC 4.2.3.1, 4.2.99.2
   O-phosphonato-L-homoserine(2-) + H2O <=> L-threonine zwitterion + phosphate  (intracellular)
   Genes: VC395_2477 or MetaCyc_GI4W_2009_MONOMER

26. Acetyl-CoA:glycine C-acetyltransferase, EC 2.3.1.29, 2.3.1.37
   H(+) + CoA + L-2-amino-3-oxobutanoate <=> acetyl-CoA(4-) + glycine  (intracellular)
   Genes: VC395_A0911 or MetaCyc_GI4W_3217_MONOMER

27. Glycine:2-oxoglutarate aminotransferase, EC 2.6.1.4, 2.6.1.44
   2-oxoglutarate + glycine <=> glyoxylate + L-glutamate  (intracellular)
   Genes: VC395_0436

28. 3-Phosphoserine:2-oxoglutarate aminotransferase, EC 2.6.1.52
   2-oxoglutarate + O-phospho-L-serine <=> 3-phospho-hydroxypyruvate + L-glutamate  (intracellular)
   Genes: VC395_1225 or MetaCyc_GI4W_822_MONOMER

29. Glycine:ferricytochrome-c oxidoreductase (deaminating), EC 1.4.2.1
   H2O + 2 ferricytochrome c + glycine <=> 2 H(+) + NH4(+) + 2 ferrocytochrome c + glyoxylate  (intracellular)
   Genes: VC395_0436

30. glycine:oxygen oxidoreductase (deaminating), EC 1.4.3.19, 1.4.3.3
   H2O + glycine + dioxygen <=> NH4(+) + hydrogen peroxide + glyoxylate  (intracellular)
   Genes: VC395_0436

31. D-serine ammonia-lyase, EC 4.3.1.18
   NH4(+) + pyruvate <=> D-serine zwitterion  (intracellular)
   Genes: VC395_A0899 or MetaCyc_GI4W_3227_MONOMER

32. aminoacetone:oxygen oxidoreductase(deaminating), EC 1.4.3.21, 1.4.3.4
   NH4(+) + hydrogen peroxide + methylglyoxal <=> ammonioacetone + H2O + dioxygen  (intracellular)

33. L-2,4-diaminobutanoate carboxy-lyase, EC 4.1.1.86
   H(+) + L-2,4-diazaniumylbutyrate <=> CO(2) + propane-1,3-diamine  (intracellular)
   Genes: MetaCyc_GI4W_1320_MONOMER

34. ATP:L-aspartate 4-phosphotransferase, EC 2.7.2.4
   ATP + L-aspartate(1-) <=> 4-phosphonato-L-aspartic acid(2-) + ADP  (intracellular)
   Genes: VC395_0435 or VC395_0564 or VC395_2479 or VC395_2797 or VC395_A0846 or MetaCyc_GI4W_191_MONOMER or MetaCyc_GI4W_2011_MONOMER or MetaCyc_GI4W_2317_MONOMER or MetaCyc_GI4W_2804_MONOMER or MetaCyc_GI4W_3277_MONOMER

35. Trimethylaminoacetate:L-homosysteine S-methyltransferase, EC 2.1.1.5
   homocysteine zwitterion + betaine <=> N,N-dimethylglycine zwitterion + L-methionine zwitterion  (intracellular)
   Genes: VC395_0434 or VC395_1822

Genes: VC395_0379, VC395_1359, MetaCyc_GI4W_2749_MONOMER, VC395_A0847, MetaCyc_GI4W_3276_MONOMER, VC395_A0849, MetaCyc_GI4W_3274_MONOMER, VC395_1743, VC395_A0848, MetaCyc_GI4W_3275_MONOMER, VC395_A0928, VC395_0436, VC395_0956, VC395_A0315, VC395_2595, VC395_A0682, MetaCyc_GI4W_2125_MONOMER, VC395_A0549, VC395_0435, VC395_0564, VC395_2479, VC395_2797, VC395_A0846, MetaCyc_GI4W_191_MONOMER, MetaCyc_GI4W_2011_MONOMER, MetaCyc_GI4W_2317_MONOMER, MetaCyc_GI4W_2804_MONOMER, MetaCyc_GI4W_3277_MONOMER, VC395_1225, MetaCyc_GI4W_822_MONOMER, VC395_2460, MetaCyc_GI4W_1992_MONOMER, VC395_A0317, MetaCyc_GI4W_560_MONOMER, MetaCyc_GI4W_3812_MONOMER, VC395_0153, MetaCyc_GI4W_2529_MONOMER, MetaCyc_GI4W_3566_MONOMER, VC395_2477, MetaCyc_GI4W_2009_MONOMER, VC395_A0910, MetaCyc_GI4W_3218_MONOMER, VC395_A0911, MetaCyc_GI4W_3217_MONOMER, VC395_2151, VC395_2221, MetaCyc_GI4W_1706_MONOMER, MetaCyc_GI4W_1774_MONOMER, VC395_1419, VC395_A0646, MetaCyc_GI4W_1008_MONOMER, MetaCyc_GI4W_3471_MONOMER, VC395_2478, MetaCyc_GI4W_2010_MONOMER, VC395_A0313, VC395_A0899, MetaCyc_GI4W_3227_MONOMER, VC395_2527, VC395_2751, VC395_0358, MetaCyc_GI4W_2729_MONOMER, VC395_1288, VC395_1289, MetaCyc_GI4W_885_MONOMER, MetaCyc_GI4W_886_MONOMER, VC395_0434, VC395_1822, MetaCyc_GI4W_1320_MONOMER